One subsystem of Roseibacterium-elongatum (paromita98/RECONSTRUCTION-OF-GENOME-SCALE-METABOLIC-MODEL), a genome-scale metabolic model of Roseicyclus elongatus: 3 reactions.

- D-Glucose + ATP => H+ + ADP + D-glucose-6-phosphate in the cytosol. ATP:D-glucose 6-phosphotransferase (EC 2.7.1.1, 2.7.1.2), no gene assigned.
- beta-D-Glucose + ATP => H+ + ADP + beta-D-Glucose 6-phosphate in the cytosol. ATP:beta-D-glucose 6-phosphotransferase (EC 2.7.1.1, 2.7.1.2), no gene assigned.
- ATP + ALPHA-D-GLUCOSE => H+ + ADP + 6-O-phosphonato-alpha-D-glucopyranose in the cytosol. ATP:alpha-D-glucose 6-phosphotransferase (EC 2.7.1.1, 2.7.1.2), no gene assigned.

Subsystem: trehalose degradation IV